Cardiolipin Biosynthesis CL(18:2(9Z,12Z)/16:0/14:0/22:6(4Z,7Z,10Z,13Z,16Z,19Z)) (SMP0216835)

Organism: Homo sapiens
Category: Metabolite Pathway / Metabolic

Summary
Cardiolipin (CL) is an important component of the inner mitochondrial membrane where it constitutes about 20% of the total lipid composition. It is essential for the optimal function of numerous enzymes that are involved in mitochondrial energy metabolism (Wikipedia). Cardiolipin biosynthesis occurs mainly in the mitochondria, but there also exists an alternative synthesis route for CDP-diacylglycerol that takes place in the endoplasmic reticulum. This second route may supplement this pathway. All membrane-localized enzymes are coloured dark green in the image. First, dihydroxyacetone phosphate (or glycerone phosphate) from glycolysis is used by the cytosolic enzyme glycerol-3-phosphate dehydrogenase [NAD(+)] to synthesize sn-glycerol 3-phosphate. Second, the mitochondrial outer membrane enzyme glycerol-3-phosphate acyltransferase esterifies an acyl-group to the sn-1 position of sn-glycerol 3-phosphate to form 1-acyl-sn-glycerol 3-phosphate (lysophosphatidic acid or LPA). Third, the enzyme 1-acyl-sn-glycerol-3-phosphate acyltransferase converts LPA into phosphatidic acid (PA or 1,2-diacyl-sn-glycerol 3-phosphate) by esterifying an acyl-group to the sn-2 position of the glycerol backbone. PA is then transferred to the inner mitochondrial membrane to continue cardiolipin synthesis. Fourth, magnesium-dependent phosphatidate cytidylyltransferase catalyzes the conversion of PA into CDP-diacylglycerol. Fifth, CDP-diacylglycerol--glycerol-3-phosphate 3-phosphatidyltransferase synthesizes phosphatidylglycerophosphate (PGP). Sixth, phosphatidylglycerophosphatase and protein-tyrosine phosphatase dephosphorylates PGP to form phosphatidylglycerol (PG). Last, cardiolipin synthase catalyzes the synthesis of cardiolipin by transferring a phosphatidyl group from a second CDP-diacylglycerol to PG. It requires a divalent metal cation cofactor.

References
PMID 16678169, PMID 21173190, PMID 22409430, PMID 18238778, PMID 24549054, PMID 7772607, PMID 14702039, PMID 17974005